Acarbose and validamycin biosynthesis - Leptolyngbya sp. 7M
KEGG pathway lept00525
Organism: Leptolyngbya sp. 7M (Prokaryotes > Bacteria > Cyanobacteriota > Leptolyngbya)
The steps and any description are KEGG's general ones. This genome's genes are matched to them by orthology.
Only part of this genome's gene assignments is listed here.
Class: Metabolism > Biosynthesis of other secondary metabolites

## Reactions
  dTDP-glucose => dTDP-4-oxo-6-deoxy-D-glucose. dTDP-glucose <=> dTDP-4-oxo-6-deoxy-D-glucose + H2O (R06513, EC 4.2.1.46). Catalysed by dTDP-glucose 4,6-dehydratase: rfbB (JVX88_06840), rfbB (JVX88_28250).
